Phenylalanine, tyrosine and tryptophan biosynthesis in Saccharomyces cerevisiae S288C
Subsystem of Model Exported from COBRA Toolbox (hongzhonglu/yeast_GEM_multi_omics_analysis), a genome-scale metabolic model of Saccharomyces cerevisiae S288C. It holds 21 reactions and 14 genes.

1. 2-deoxy-D-arabino-heptulosonate 7-phosphate synthetase
   D-erythrose 4-phosphate + H2O + phosphoenolpyruvate → 7-phospho-2-dehydro-3-deoxy-D-arabino-heptonic acid + phosphate  (cytoplasm)
   Genes: ARO3 or ARO4

2. 3-deoxy-D-arabino-heptulosonate 7-phosphate synthetase
   D-erythrose 4-phosphate + H2O + phosphoenolpyruvate → 7-phospho-2-dehydro-3-deoxy-D-arabino-heptonic acid + phosphate  (cytoplasm)
   Genes: ARO4 or ARO3

3. 3-dehydroquinate synthase
   7-phospho-2-dehydro-3-deoxy-D-arabino-heptonic acid → 3-dehydroquinate + phosphate  (cytoplasm)
   Genes: ARO1

4. 3-dehydroquinate dehydratase
   3-dehydroquinate → 3-dehydroshikimate + H2O  (cytoplasm)
   Genes: ARO1

5. shikimate dehydrogenase
   3-dehydroshikimate + H+ + NADPH → NADP(+) + shikimate  (cytoplasm)
   Genes: ARO1

6. prephenate dehydrogenase (NADP)
   NADP(+) + prephenate → 3-(4-hydroxyphenyl)pyruvate + CO2 + NADPH  (cytoplasm)
   Genes: TYR1

7. tyrosine transaminase
   3-(4-hydroxyphenyl)pyruvate + L-alanine ⇌ L-tyrosine + pyruvate  (cytoplasm)
   Genes: ARO9

8. phenylalanine transaminase
   L-phenylalanine + pyruvate ⇌ keto-phenylpyruvate + L-alanine  (cytoplasm)
   Genes: ARO9
   Note: MetaNetX ID curated (PR #220) | KEGG ID curated (PR #220)

9. phenylalanine transaminase
   2-oxoglutarate + L-phenylalanine ⇌ keto-phenylpyruvate + L-glutamate  (cytoplasm)
   Genes: ARO8
   Note: MetaNetX ID curated (PR #220)

10. tryptophan transaminase
   keto-phenylpyruvate + L-tryptophan → indole-3-pyruvate + L-phenylalanine  (cytoplasm)
   Genes: ARO9

11. shikimate kinase
   ATP + shikimate → 3-phosphoshikimic acid + ADP + H+  (cytoplasm)
   Genes: ARO1

12. 3-phosphoshikimate 1-carboxyvinyltransferase
   3-phosphoshikimic acid + phosphoenolpyruvate → 5-O-(1-carboxyvinyl)-3-phosphoshikimic acid + phosphate  (cytoplasm)
   Genes: ARO1

13. chorismate synthase
   5-O-(1-carboxyvinyl)-3-phosphoshikimic acid → chorismate + phosphate  (cytoplasm)
   Genes: ARO2

14. anthranilate synthase
   chorismate + L-glutamine → anthranilate + H+ + L-glutamate + pyruvate  (cytoplasm)
   Genes: TRP2 and TRP3

15. anthranilate phosphoribosyltransferase
   anthranilate + PRPP → diphosphate + N-(5-phospho-beta-D-ribosyl)anthranilate  (cytoplasm)
   Genes: TRP4

16. phosphoribosylanthranilate isomerase
   N-(5-phospho-beta-D-ribosyl)anthranilate → 1-(2-carboxyphenylamino)-1-deoxy-D-ribulose 5-phosphate  (cytoplasm)
   Genes: TRP1

17. indole-3-glycerol-phosphate synthase
   1-(2-carboxyphenylamino)-1-deoxy-D-ribulose 5-phosphate + H+ → 1-C-(indol-3-yl)glycerol 3-phosphate + CO2 + H2O  (cytoplasm)
   Genes: TRP3

18. tryptophan synthase (indoleglycerol phosphate)
   1-C-(indol-3-yl)glycerol 3-phosphate + L-serine → glyceraldehyde 3-phosphate + H2O + L-tryptophan  (cytoplasm)
   Genes: TRP5

19. tryptophan transaminase
   2-oxoglutarate + L-tryptophan → indole-3-pyruvate + L-glutamate  (cytoplasm)
   Genes: ARO8

20. chorismate mutase
   chorismate → prephenate  (cytoplasm)
   Genes: ARO7

21. prephenate dehydratase
   H+ + prephenate → CO2 + H2O + keto-phenylpyruvate  (cytoplasm)
   Genes: PHA2
   Note: MetaNetX ID curated (PR #220)